Cardiolipin Biosynthesis CL(8:0/i-12:0/i-17:0/18:0) (SMP0429902)

Organism: Mus musculus
Category: Metabolite Pathway / Metabolic

Reactions among these elements
1. Dihydroxyacetone phosphate + NADH => Glycerol 3-phosphate + NAD; catalysed by Glycerol-3-phosphate dehydrogenase [NAD(+)], cytoplasmic (Gpd1)
2. Octanoyl-CoA + Glycerol 3-phosphate => Coenzyme A + LysoPA(8:0/0:0); catalysed by Glycerol-3-phosphate acyltransferase (Gpam)
3. LysoPA(8:0/0:0) + Isododecanoyl-CoA => Coenzyme A + PA(8:0/i-12:0); catalysed by 1-Acyl-sn-glycerol-3-phosphate acyltransferase epsilon

Proteins
Glycerol-3-phosphate dehydrogenase [NAD(+)], cytoplasmic (Gpd1, P13707); Glycerol-3-phosphate dehydrogenase [NAD(+)], cytoplasmic (Gpd1, Q5DTS5); 1-Acyl-sn-glycerol-3-phosphate acyltransferase epsilon (Agpat5, Q9D1E8); 1-acyl-sn-glycerol-3-phosphate acyltransferase epsilon (Agpat5, Q8CGN6); Phosphatidate cytidylyltransferase 2 (Cds2, Q99L43); Phosphatidate cytidylyltransferase 2 (Cds2, Q6NSU1); CDP-diacylglycerol--glycerol-3-phosphate 3-phosphatidyltransferase, mitochondrial (Pgs1, Q8BHF7); CDP-diacylglycerol--glycerol-3-phosphate 3-phosphatidyltransferase, mitochondrial (Pgs1, Q8R4R7); Phosphatidylglycerophosphatase and protein-tyrosine phosphatase 1 (Ptpmt1, Q66GT5); Phosphatidylglycerophosphatase and protein-tyrosine phosphatase 1 (Ptpmt1, Q9D622); Glycerol-3-phosphate acyltransferase; Cardiolipin synthase

Genes in the diagram
Gpam, Crls1

Metabolites
Coenzyme A; Cytidine monophosphate; Cytidine triphosphate; Dihydroxyacetone phosphate; Glycerol 3-phosphate; Hydrogen Ion; Isododecanoyl-CoA; LysoPA(8:0/0:0); NAD; NADH; Octanoyl-CoA; PA(8:0/i-12:0); PG(16:0/16:0); Phosphate; Pyrophosphate; Water

Summary
Cardiolipin (CL) is an important component of the inner mitochondrial membrane where it constitutes about 20% of the total lipid composition. It is essential for the optimal function of numerous enzymes that are involved in mitochondrial energy metabolism (Wikipedia). Cardiolipin biosynthesis occurs mainly in the mitochondria, but there also exists an alternative synthesis route for CDP-diacylglycerol that takes place in the endoplasmic reticulum. This second route may supplement this pathway. All membrane-localized enzymes are coloured dark green in the image. First, dihydroxyacetone phosphate (or glycerone phosphate) from glycolysis is used by the cytosolic enzyme glycerol-3-phosphate dehydrogenase [NAD(+)] to synthesize sn-glycerol 3-phosphate. Second, the mitochondrial outer membrane enzyme glycerol-3-phosphate acyltransferase esterifies an acyl-group to the sn-1 position of sn-glycerol 3-phosphate to form 1-acyl-sn-glycerol 3-phosphate (lysophosphatidic acid or LPA). Third, the enzyme 1-acyl-sn-glycerol-3-phosphate acyltransferase converts LPA into phosphatidic acid (PA or 1,2-diacyl-sn-glycerol 3-phosphate) by esterifying an acyl-group to the sn-2 position of the glycerol backbone. PA is then transferred to the inner mitochondrial membrane to continue cardiolipin synthesis. Fourth, magnesium-dependent phosphatidate cytidylyltransferase catalyzes the conversion of PA into CDP-diacylglycerol. Fifth, CDP-diacylglycerol--glycerol-3-phosphate 3-phosphatidyltransferase synthesizes phosphatidylglycerophosphate (PGP). Sixth, phosphatidylglycerophosphatase and protein-tyrosine phosphatase dephosphorylates PGP to form phosphatidylglycerol (PG). Last, cardiolipin synthase catalyzes the synthesis of cardiolipin by transferring a phosphatidyl group from a second CDP-diacylglycerol to PG. It requires a divalent metal cation cofactor.

References
PMID 3027100, PMID 3755721, PMID 3015943, PMID 1721057, PMID 16682971, PMID 16141072